Cardiolipin Biosynthesis CL(14:0/16:1(9Z)/16:0/22:5(4Z,7Z,10Z,13Z,16Z)) (SMP0200132)

Organism: Homo sapiens
Category: Metabolite Pathway / Metabolic

Summary
Cardiolipin (CL) is an important component of the inner mitochondrial membrane where it constitutes about 20% of the total lipid composition. It is essential for the optimal function of numerous enzymes that are involved in mitochondrial energy metabolism (Wikipedia). Cardiolipin biosynthesis occurs mainly in the mitochondria, but there also exists an alternative synthesis route for CDP-diacylglycerol that takes place in the endoplasmic reticulum. This second route may supplement this pathway. All membrane-localized enzymes are coloured dark green in the image. First, dihydroxyacetone phosphate (or glycerone phosphate) from glycolysis is used by the cytosolic enzyme glycerol-3-phosphate dehydrogenase [NAD(+)] to synthesize sn-glycerol 3-phosphate. Second, the mitochondrial outer membrane enzyme glycerol-3-phosphate acyltransferase esterifies an acyl-group to the sn-1 position of sn-glycerol 3-phosphate to form 1-acyl-sn-glycerol 3-phosphate (lysophosphatidic acid or LPA). Third, the enzyme 1-acyl-sn-glycerol-3-phosphate acyltransferase converts LPA into phosphatidic acid (PA or 1,2-diacyl-sn-glycerol 3-phosphate) by esterifying an acyl-group to the sn-2 position of the glycerol backbone. PA is then transferred to the inner mitochondrial membrane to continue cardiolipin synthesis. Fourth, magnesium-dependent phosphatidate cytidylyltransferase catalyzes the conversion of PA into CDP-diacylglycerol. Fifth, CDP-diacylglycerol--glycerol-3-phosphate 3-phosphatidyltransferase synthesizes phosphatidylglycerophosphate (PGP). Sixth, phosphatidylglycerophosphatase and protein-tyrosine phosphatase dephosphorylates PGP to form phosphatidylglycerol (PG). Last, cardiolipin synthase catalyzes the synthesis of cardiolipin by transferring a phosphatidyl group from a second CDP-diacylglycerol to PG. It requires a divalent metal cation cofactor.

Reactions among these elements
1. Dihydroxyacetone phosphate + NADH => Glycerol 3-phosphate + NAD; catalyst: Glycerol-3-phosphate dehydrogenase [NAD(+)], cytoplasmic (GPD1)
2. CDP-DG(14:0/16:1(9Z)) + Glycerol 3-phosphate => PGP(14:0/16:1(9Z)) + Cytidine monophosphate; catalyst: CDP-diacylglycerol--glycerol-3-phosphate 3-phosphatidyltransferase, mitochondrial
3. Tetradecanoyl-CoA  + Glycerol 3-phosphate => Coenzyme A + LysoPA(14:0/0:0); catalyst: Glycerol-3-phosphate acyltransferase (GPAM), glycerol-3-phosphate acyltransferase
4. LysoPA(14:0/0:0) + Palmitoleyl-CoA => Coenzyme A + PA(14:0/16:1(9Z)); catalyst: 1-Acyl-sn-glycerol-3-phosphate acyltransferase epsilon

Proteins
Glycerol-3-phosphate dehydrogenase [NAD(+)], cytoplasmic (GPD1, P21695); 1-Acyl-sn-glycerol-3-phosphate acyltransferase epsilon (AGPAT5, Q9NUQ2); Phosphatidate cytidylyltransferase 2 (CDS2, O95674); CDP-diacylglycerol--glycerol-3-phosphate 3-phosphatidyltransferase, mitochondrial (PGS1, Q32NB8); Phosphatidylglycerophosphatase and protein-tyrosine phosphatase 1 (PTPMT1, Q8WUK0); Cardiolipin synthase (CRLS1, Q9UJA2); Glycerol-3-phosphate acyltransferase

Genes in the diagram
GPAM

Metabolites
CDP-DG(14:0/16:1(9Z)); CDP-DG(16:0/22:5(4Z,7Z,10Z,13Z,16Z)); Coenzyme A; Cytidine monophosphate; Cytidine triphosphate; Dihydroxyacetone phosphate; Glycerol 3-phosphate; Hydrogen Ion; LysoPA(14:0/0:0); NAD; NADH; PA(14:0/16:1(9Z)); Palmitoleyl-CoA; PG(16:0/16:0); PGP(14:0/16:1(9Z)); Phosphate; Pyrophosphate; Tetradecanoyl-CoA ; Water

References
PMID 16678169, PMID 21173190, PMID 22409430, PMID 18238778, PMID 16460752, PMID 24549054, PMID 7772607, PMID 14702039, PMID 17974005